Purine metabolism - Flavobacterium psychrophilum V3-5
KEGG pathway fpv00230
Organism: Flavobacterium psychrophilum V3-5 (Prokaryotes > Bacteria > Bacteroidota > Flavobacterium)
Projected from a reference pathway through KEGG orthologs, so not all of it need apply to this organism.
Class: Metabolism > Nucleotide metabolism

[De novo purine biosynthesis, PRPP + glutamine => IMP (module M00048, complete in this genome)]
(1) 5-Phospho-alpha-D-ribose 1-diphosphate + L-Glutamine => 5-Phosphoribosylamine. 5-Phosphoribosylamine + Diphosphate + L-Glutamate <=> L-Glutamine + 5-Phospho-alpha-D-ribose 1-diphosphate + H2O (R01072, EC 2.4.2.14). Catalysed by amidophosphoribosyltransferase: IA03_00880.
(2) 5-Phosphoribosylamine => 5'-Phosphoribosylglycinamide. ATP + 5-Phosphoribosylamine + Glycine <=> ADP + Orthophosphate + 5'-Phosphoribosylglycinamide (R04144, EC 6.3.4.13). Catalysed by phosphoribosylamine---glycine ligase: IA03_12275.
(3) 5'-Phosphoribosylglycinamide => 5'-Phosphoribosyl-N-formylglycinamide. 10-Formyltetrahydrofolate + 5'-Phosphoribosylglycinamide <=> Tetrahydrofolate + 5'-Phosphoribosyl-N-formylglycinamide (R04325, EC 2.1.2.2). Catalysed by phosphoribosylglycinamide formyltransferase 1: IA03_00895. Alternatively: Formate + ATP + 5'-Phosphoribosylglycinamide <=> ADP + Orthophosphate + 5'-Phosphoribosyl-N-formylglycinamide (R06974, EC 6.3.1.21). Catalysed by phosphoribosylglycinamide formyltransferase 2: purT (IA03_02015).
(4) 5'-Phosphoribosyl-N-formylglycinamide => 2-(Formamido)-N1-(5'-phosphoribosyl)acetamidine. ATP + 5'-Phosphoribosyl-N-formylglycinamide + L-Glutamine + H2O <=> ADP + Orthophosphate + 2-(Formamido)-N1-(5'-phosphoribosyl)acetamidine + L-Glutamate (R04463, EC 6.3.5.3). Catalysed by phosphoribosylformylglycinamidine synthase: IA03_03480.
(5) 2-(Formamido)-N1-(5'-phosphoribosyl)acetamidine => Aminoimidazole ribotide. ATP + 2-(Formamido)-N1-(5'-phosphoribosyl)acetamidine <=> ADP + Orthophosphate + Aminoimidazole ribotide (R04208, EC 6.3.3.1). Catalysed by phosphoribosylformylglycinamidine cyclo-ligase: IA03_03425.
(6) Aminoimidazole ribotide => 5-Carboxyamino-1-(5-phospho-D-ribosyl)imidazole. ATP + Aminoimidazole ribotide + HCO3- <=> ADP + Orthophosphate + 5-Carboxyamino-1-(5-phospho-D-ribosyl)imidazole (R07404, EC 6.3.4.18). Catalysed by 5-(carboxyamino)imidazole ribonucleotide synthase: IA03_06555.
(7) 5-Carboxyamino-1-(5-phospho-D-ribosyl)imidazole <=> 1-(5-Phospho-D-ribosyl)-5-amino-4-imidazolecarboxylate (R07405, EC 5.4.99.18). Catalysed by 5-(carboxyamino)imidazole ribonucleotide mutase: IA03_06560.
(8) 1-(5-Phospho-D-ribosyl)-5-amino-4-imidazolecarboxylate <=> 1-(5'-Phosphoribosyl)-5-amino-4-(N-succinocarboxamide)-imidazole. ATP + 1-(5-Phospho-D-ribosyl)-5-amino-4-imidazolecarboxylate + L-Aspartate <=> ADP + Orthophosphate + 1-(5'-Phosphoribosyl)-5-amino-4-(N-succinocarboxamide)-imidazole (R04591, EC 6.3.2.6). Catalysed by phosphoribosylaminoimidazole-succinocarboxamide synthase: IA03_05110.
(9) 1-(5'-Phosphoribosyl)-5-amino-4-(N-succinocarboxamide)-imidazole <=> 1-(5'-Phosphoribosyl)-5-amino-4-imidazolecarboxamide. 1-(5'-Phosphoribosyl)-5-amino-4-(N-succinocarboxamide)-imidazole <=> Fumarate + 1-(5'-Phosphoribosyl)-5-amino-4-imidazolecarboxamide (R04559, EC 4.3.2.2). Catalysed by adenylosuccinate lyase: IA03_08760.
(10) 1-(5'-Phosphoribosyl)-5-amino-4-imidazolecarboxamide => 1-(5'-Phosphoribosyl)-5-formamido-4-imidazolecarboxamide. 10-Formyltetrahydrofolate + 1-(5'-Phosphoribosyl)-5-amino-4-imidazolecarboxamide <=> Tetrahydrofolate + 1-(5'-Phosphoribosyl)-5-formamido-4-imidazolecarboxamide (R04560, EC 2.1.2.3). Catalysed by phosphoribosylaminoimidazolecarboxamide formyltransferase / IMP cyclohydrolase: IA03_11985.
(11) 1-(5'-Phosphoribosyl)-5-formamido-4-imidazolecarboxamide <=> IMP. IMP + H2O <=> 1-(5'-Phosphoribosyl)-5-formamido-4-imidazolecarboxamide (R01127, EC 3.5.4.10). Catalysed by phosphoribosylaminoimidazolecarboxamide formyltransferase / IMP cyclohydrolase: IA03_11985.

[Guanine ribonucleotide biosynthesis, IMP => GDP,GTP (module M00050, complete in this genome)]
(1) IMP => Xanthosine 5'-phosphate. IMP + NAD+ + H2O <=> Xanthosine 5'-phosphate + NADH + H+ (R01130, EC 1.1.1.205). Catalysed by IMP dehydrogenase: IA03_08835.
(2) Xanthosine 5'-phosphate => GMP. ATP + Xanthosine 5'-phosphate + Ammonia <=> AMP + Diphosphate + GMP (R01230, EC 6.3.5.2). Catalysed by GMP synthase (glutamine-hydrolysing): guaA (IA03_09250). Alternatively: ATP + Xanthosine 5'-phosphate + L-Glutamine + H2O <=> AMP + Diphosphate + GMP + L-Glutamate (R01231, EC 6.3.5.2). Catalysed by GMP synthase (glutamine-hydrolysing): guaA.
(3) GMP <=> GDP. ATP + GMP <=> ADP + GDP (R00332, EC 2.7.4.8). Catalysed by guanylate kinase: IA03_01690.
(4) GDP <=> GTP. ATP + GDP <=> ADP + GTP (R00330, EC 2.7.4.6). Catalysed by nucleoside-diphosphate kinase: IA03_06760.

[Adenine ribonucleotide biosynthesis, IMP => ADP,ATP (module M00049, complete in this genome)]
(1) IMP => N6-(1,2-Dicarboxyethyl)-AMP. GTP + IMP + L-Aspartate <=> GDP + Orthophosphate + N6-(1,2-Dicarboxyethyl)-AMP (R01135, EC 6.3.4.4). Catalysed by adenylosuccinate synthase: IA03_09290.
(2) N6-(1,2-Dicarboxyethyl)-AMP => AMP. N6-(1,2-Dicarboxyethyl)-AMP <=> Fumarate + AMP (R01083, EC 4.3.2.2). Catalysed by adenylosuccinate lyase: IA03_08760.
(3) AMP <=> ADP. ATP + AMP <=> 2 ADP (R00127, EC 2.7.4.3). Catalysed by adenylate kinase: IA03_06540.
(4) ADP <=> ATP. ATP + NDP <=> ADP + Nucleoside triphosphate (R00331, EC 2.7.4.6). Catalysed by nucleoside-diphosphate kinase: IA03_06760.

[Deoxyribonucleotide biosynthesis, ADP/GDP/CDP/UDP => dATP/dGTP/dCTP/dUTP (module M00053, complete in this genome)]
(1) ADP => dADP. dADP + Thioredoxin disulfide + H2O <=> Thioredoxin + ADP (R02017, EC 1.17.4.1). Catalysed by ribonucleoside-diphosphate reductase alpha chain: IA03_02255; ribonucleoside-diphosphate reductase beta chain: IA03_02260.
(2) dADP <=> dATP. ATP + dADP <=> ADP + dATP (R01137, EC 2.7.4.6). Catalysed by nucleoside-diphosphate kinase: IA03_06760.
(3) New starting compound: GDP => dGDP. dGDP + Thioredoxin disulfide + H2O <=> GDP + Thioredoxin (R02019, EC 1.17.4.1). Catalysed by ribonucleoside-diphosphate reductase alpha chain: IA03_02255; ribonucleoside-diphosphate reductase beta chain: IA03_02260.
(4) dGDP <=> dGTP. ATP + dGDP <=> ADP + dGTP (R01857, EC 2.7.4.6). Catalysed by nucleoside-diphosphate kinase: IA03_06760.
(5) New starting compound: CDP => dCDP. dCDP + Thioredoxin disulfide + H2O <=> Thioredoxin + CDP (R02024, EC 1.17.4.1). Catalysed by ribonucleoside-diphosphate reductase alpha chain: IA03_02255; ribonucleoside-diphosphate reductase beta chain: IA03_02260.
(6) dCDP => dCTP. ATP + dCDP <=> ADP + dCTP (R02326, EC 2.7.4.6). Catalysed by nucleoside-diphosphate kinase: IA03_06760.
(7) New starting compound: UDP => dUDP. dUDP + Thioredoxin disulfide + H2O <=> Thioredoxin + UDP (R02018, EC 1.17.4.1). Catalysed by ribonucleoside-diphosphate reductase alpha chain: IA03_02255; ribonucleoside-diphosphate reductase beta chain: IA03_02260.
(8) dUDP => dUTP. ATP + dUDP <=> ADP + dUTP (R02331, EC 2.7.4.6). Catalysed by nucleoside-diphosphate kinase: IA03_06760.

[Guanine ribonucleotide degradation, GMP => Urate (module M00959, partly present)]
(1) GMP => Guanosine. GMP + H2O <=> Guanosine + Orthophosphate (R01227, EC 3.1.3.5). Catalysed by 5'-nucleotidase: IA03_08935; 5'/3'-nucleotidase: IA03_11555.
(2) Guanosine <=> Guanine. Guanosine + Orthophosphate <=> Guanine + alpha-D-Ribose 1-phosphate (R02147, EC 2.4.2.1). Catalysed by purine-nucleoside phosphorylase: IA03_07080.
(3) Guanine => Xanthine. Reaction R01676. No gene is listed for this step.
(4) Xanthine => Urate. Reaction R02103 or R02107. No gene is listed for this step.

[Further reactions]
- IMP => Inosine. IMP + H2O <=> Inosine + Orthophosphate (R01126, EC 3.1.3.5). Catalysed by 5'-nucleotidase: IA03_08935; 5'/3'-nucleotidase: IA03_11555.
- AMP => Adenosine. AMP + H2O <=> Adenosine + Orthophosphate (R00183, EC 3.1.3.5). Catalysed by 5'-nucleotidase: IA03_08935; 5'/3'-nucleotidase: IA03_11555.
- Inosine <=> Hypoxanthine. Inosine + Orthophosphate <=> Hypoxanthine + alpha-D-Ribose 1-phosphate (R01863, EC 2.4.2.1). Catalysed by purine-nucleoside phosphorylase: IA03_07080.
- D-Ribose 5-phosphate => 5-Phospho-alpha-D-ribose 1-diphosphate. ATP + D-Ribose 5-phosphate <=> AMP + 5-Phospho-alpha-D-ribose 1-diphosphate (R01049, EC 2.7.6.1). Catalysed by ribose-phosphate pyrophosphokinase: IA03_00670.
- Adenine => Hypoxanthine. Adenine + H2O <=> Hypoxanthine + Ammonia (R01244, EC 3.5.4.2). Catalysed by adenine deaminase: IA03_05015.
- Hypoxanthine => IMP. IMP + Diphosphate <=> Hypoxanthine + 5-Phospho-alpha-D-ribose 1-diphosphate (R01132, EC 2.4.2.8). Catalysed by hypoxanthine phosphoribosyltransferase: IA03_06545.
- Adenine <=> Deoxyadenosine. Deoxyadenosine + Orthophosphate <=> Adenine + 2-Deoxy-D-ribose 1-phosphate (R02557, EC 2.4.2.1). Catalysed by purine-nucleoside phosphorylase: IA03_07080.
- Deoxyadenosine => dAMP. ATP + Deoxyadenosine <=> ADP + dAMP (R02089, EC 2.7.1.76). Catalysed by deoxyadenosine/deoxycytidine kinase: IA03_01220.
- dAMP <=> dADP. ATP + dAMP <=> ADP + dADP (R01547, EC 2.7.4.3). Catalysed by adenylate kinase: IA03_06540.
- dAMP <=> Deoxyadenosine. dAMP + H2O <=> Deoxyadenosine + Orthophosphate (R02088, EC 3.1.3.5). Catalysed by 5'-nucleotidase: IA03_08935; 5'/3'-nucleotidase: IA03_11555.
- Deoxyinosine <=> Hypoxanthine. Deoxyinosine + Orthophosphate <=> Hypoxanthine + 2-Deoxy-D-ribose 1-phosphate (R02748, EC 2.4.2.1). Catalysed by purine-nucleoside phosphorylase: IA03_07080.
- Adenosine <=> Adenine. Adenosine + Orthophosphate <=> Adenine + alpha-D-Ribose 1-phosphate (R01561, EC 2.4.2.1). Catalysed by purine-nucleoside phosphorylase: IA03_07080.
- Xanthine => Xanthosine 5'-phosphate. Xanthosine 5'-phosphate + Diphosphate <=> Xanthine + 5-Phospho-alpha-D-ribose 1-diphosphate (R02142, EC 2.4.2.8). Catalysed by hypoxanthine phosphoribosyltransferase: IA03_06545.
- Xanthosine 5'-phosphate => Xanthosine. Xanthosine 5'-phosphate + H2O <=> Xanthosine + Orthophosphate (R02719, EC 3.1.3.5). Catalysed by 5'-nucleotidase: IA03_08935; 5'/3'-nucleotidase: IA03_11555.
- Xanthosine <=> Xanthine. Xanthosine + Orthophosphate <=> Xanthine + alpha-D-Ribose 1-phosphate (R02297, EC 2.4.2.1). Catalysed by purine-nucleoside phosphorylase: IA03_07080.
- Guanine => GMP. GMP + Diphosphate <=> Guanine + 5-Phospho-alpha-D-ribose 1-diphosphate (R01229, EC 2.4.2.8). Catalysed by hypoxanthine phosphoribosyltransferase: IA03_06545.
- dGTP => dGMP. dGTP + H2O <=> dGMP + Diphosphate (R01855, EC 3.6.1.-). Catalysed by XTP/dITP diphosphohydrolase: IA03_08830.
- dGMP <=> Deoxyguanosine. dGMP + H2O <=> Deoxyguanosine + Orthophosphate (R01968, EC 3.1.3.5). Catalysed by 5'-nucleotidase: IA03_08935; 5'/3'-nucleotidase: IA03_11555.
- dGMP <=> dGDP. ATP + dGMP <=> ADP + dGDP (R02090, EC 2.7.4.8). Catalysed by guanylate kinase: IA03_01690.
- N6-Succino-2-amino-2'-deoxyadenylate => dZMP. N6-Succino-2-amino-2'-deoxyadenylate <=> dZMP + Fumarate (R12851, EC 4.3.2.2). Catalysed by adenylosuccinate lyase: IA03_08760.
- dZMP => dZDP. dZMP + ATP <=> dZDP + ADP (R12852, EC 2.7.4.8). Catalysed by guanylate kinase: IA03_01690.
- dZDP => dZTP. dZDP + ATP <=> dZTP + ADP (R12853, EC 2.7.4.6). Catalysed by nucleoside-diphosphate kinase: IA03_06760.
- Deoxyguanosine <=> Guanine. Deoxyguanosine + Orthophosphate <=> Guanine + 2-Deoxy-D-ribose 1-phosphate (R01969, EC 2.4.2.1). Catalysed by purine-nucleoside phosphorylase: IA03_07080.
- dGTP => Deoxyguanosine. dGTP + H2O <=> Deoxyguanosine + Triphosphate (R01856, EC 3.1.5.1). Catalysed by dGTPase: IA03_01335.
- GTP => Guanosine 3'-diphosphate 5'-triphosphate. ATP + GTP <=> AMP + Guanosine 3'-diphosphate 5'-triphosphate (R00429, EC 2.7.6.5). Catalysed by GTP diphosphokinase / guanosine-3',5'-bis(diphosphate) 3'-diphosphatase: IA03_09095.
- Guanosine 3'-diphosphate 5'-triphosphate <=> Guanosine 3',5'-bis(diphosphate). Guanosine 3'-diphosphate 5'-triphosphate + H2O <=> Guanosine 3',5'-bis(diphosphate) + Orthophosphate (R03409, EC 3.6.1.11, 3.6.1.40). Catalysed by exopolyphosphatase / guanosine-5'-triphosphate,3'-diphosphate pyrophosphatase: IA03_04550.
- Guanosine 3',5'-bis(diphosphate) <=> GDP. Guanosine 3',5'-bis(diphosphate) + H2O <=> GDP + Diphosphate (R00336, EC 3.1.7.2). Catalysed by GTP diphosphokinase / guanosine-3',5'-bis(diphosphate) 3'-diphosphatase: IA03_09095.
- IDP <=> ITP. ATP + IDP <=> ADP + ITP (R00722, EC 2.7.4.6). Catalysed by nucleoside-diphosphate kinase: IA03_06760.
- ITP => IMP. ITP + H2O <=> IMP + Diphosphate (R00720, EC 3.6.1.66). Catalysed by XTP/dITP diphosphohydrolase: IA03_08830.
- alpha-D-Ribose 1-phosphate <=> D-Ribose 5-phosphate (R01057, EC 5.4.2.2). Catalysed by phosphoglucomutase: IA03_05405.
- XTP => Xanthosine 5'-phosphate. XTP + H2O <=> Xanthosine 5'-phosphate + Diphosphate (R02720, EC 3.6.1.66). Catalysed by XTP/dITP diphosphohydrolase: IA03_08830.
- dIDP <=> dITP. ATP + dIDP <=> ADP + dITP (R03530, EC 2.7.4.6). Catalysed by nucleoside-diphosphate kinase: IA03_06760.
- dITP => 2'-Deoxyinosine 5'-phosphate. dITP + H2O <=> 2'-Deoxyinosine 5'-phosphate + Diphosphate (R03531, EC 3.6.1.66). Catalysed by XTP/dITP diphosphohydrolase: IA03_08830.
- 3'-AMP => Adenosine. 3'-AMP + H2O <=> Adenosine + Orthophosphate (R01562, EC 3.1.3.6). Catalysed by 5'/3'-nucleotidase: IA03_11555.
- Guanosine 3'-phosphate => Guanosine. Guanosine 3'-phosphate + H2O <=> Guanosine + Orthophosphate (R02148, EC 3.1.3.6). Catalysed by 5'/3'-nucleotidase: IA03_11555.

[Modules complete in this genome]
- De novo purine biosynthesis, PRPP + glutamine => IMP (M00048)
- Adenine ribonucleotide biosynthesis, IMP => ADP,ATP (M00049)
- Guanine ribonucleotide biosynthesis, IMP => GDP,GTP (M00050)
- Deoxyribonucleotide biosynthesis, ADP/GDP/CDP/UDP => dATP/dGTP/dCTP/dUTP (M00053)
- PRPP biosynthesis, ribose-5P => PRPP (M00005)
